Path2Models BMID000000141516: Tyrosine metabolism
Organism: Kocuria rhizophila (strain ATCC 9341 / DSM 348 / NBRC 103217 / DC2201)
26 reactions and 28 genes.
The model assigns no subsystems; reactions are grouped by the KEGG pathway of their KEGG reaction, so a group may be only a fragment of its pathway. Arrows are two-way because the pipeline did not curate directions.

1. Succinate-semialdehyde:NADP+ oxidoreductase, EC 1.2.1.16, 1.2.1.79
   2 H(+) + succinate(2-) + NADPH <=> 4-oxobutanoate + H2O + NADP(+)  (intracellular)
   Genes: KRH_19470 or KRH_19480 or KRH_21630 or MetaCyc_GJ8F_2001_MONOMER

2. 5-carboxymethyl-2-hydroxymuconic-semialdehyde:NADP+ oxidoreductase, EC 1.1.1.312, 1.2.1.45
   H(+) + H(+) + (3E)-5-oxopent-3-ene-1,2,5-tricarboxylate + NADPH <=> 5-Carboxymethyl-2-hydroxymuconic semialdehyde + H2O + NADP(+)  (intracellular)
   Genes: KRH_22030

3. 5-carboxymethyl-2-hydroxymuconic-semialdehyde:NAD+ oxidoreductase, EC 1.1.1.312, 1.2.1.45, 1.2.1.60
   2 H(+) + NADH(2-) + (3E)-5-oxopent-3-ene-1,2,5-tricarboxylate <=> 5-Carboxymethyl-2-hydroxymuconic semialdehyde + H2O + NAD(+)  (intracellular)
   Genes: KRH_22030 or MetaCyc_GJ8F_2260_MONOMER

4. 3,4-Dihydroxyphenylacetate:oxygen 2,3-oxidoreductase (decyclizing), EC 1.13.11.15
   H(+) + 5-Carboxymethyl-2-hydroxymuconic semialdehyde <=> dioxygen + (3,4-dihydroxyphenyl)acetate  (intracellular)
   Genes: MetaCyc_GJ8F_2259_MONOMER

5. 3,4-Dihydroxyphenylacetaldehyde:NAD+ oxidoreductase, EC 1.2.1.29, 1.2.1.3, 1.2.1.5
   2 H(+) + NADH(2-) + (3,4-dihydroxyphenyl)acetate <=> 3,4-dihydroxyphenylacetaldehyde + H2O + NAD(+)  (intracellular)
   Genes: MetaCyc_GJ8F_1731_MONOMER

6. 4-(2-Aminoethyl)-1,2-benzenediol:oxygen oxidoreductase(deaminating)(flavin-containing), EC 1.4.3.21, 1.4.3.4, 1.4.3.6, 1.4.9.2
   H2O + dopamine + dioxygen <=> 3,4-dihydroxyphenylacetaldehyde + NH4(+) + hydrogen peroxide  (intracellular)
   Genes: KRH_17330

7. L-Normetanephrine:oxygen oxidoreductase (deaminating) (copper-containing), EC 1.4.3.4
   H2O + dioxygen + L-Normetanephrine <=> NH4(+) + 3-methoxy-4-hydroxyphenylglycolaldehyde + hydrogen peroxide  (intracellular)
   Genes: KRH_17330

8. L-Metanephrine:oxygen oxidoreductase (deaminating) (flavin-containing), EC 1.4.3.4
   H(+) + H2O + dioxygen + Metanephrine <=> H(+) + 3-methoxy-4-hydroxyphenylglycolaldehyde + hydrogen peroxide + methylammonium  (intracellular)
   Genes: KRH_17330

9. 3-Methoxy-4-hydroxyphenylglycolaldehyde:NAD+ oxidoreductase, EC 1.2.1.3, 1.2.1.5
   2 H(+) + NADH(2-) + vanillylmandelate <=> 3-methoxy-4-hydroxyphenylglycolaldehyde + H2O + NAD(+)  (intracellular)
   Genes: MetaCyc_GJ8F_1731_MONOMER

10. Succinate-semialdehyde:NAD+ oxidoreductase, EC 1.2.1.16, 1.2.1.24
   2 H(+) + NADH(2-) + succinate(2-) <=> 4-oxobutanoate + H2O + NAD(+)  (intracellular)
   Genes: KRH_19470 or KRH_19480 or KRH_21630

11. 3,4-dihydroxyphenylethyleneglycol:NAD+ oxidoreductase, EC 1.1.1.1
   3,4-dihydroxyphenylethyleneglycol + NAD(+) <=> H(+) + NADH(2-) + 3,4-dihydroxymandelaldehyde  (intracellular)
   Genes: KRH_02680 or KRH_07610 or KRH_12360 or MetaCyc_GJ8F_776_MONOMER or MetaCyc_GJ8F_1268_MONOMER

12. 4-[(1R)-2-Amino-1-hydroxyethyl]-1,2-benzenediol:oxygen oxidoreductase(deaminating)(flavin-containing), EC 1.4.3.4
   H(+) + H2O + dioxygen + noradrenaline <=> H(+) + NH4(+) + 3,4-dihydroxymandelaldehyde + hydrogen peroxide  (intracellular)
   Genes: KRH_17330

13. 4-[(1R)-1-Hydroxy-2-(methylamino)ethyl]-1,2-benzenediol:oxygen oxidoreductase(deaminating)(flavin-containing), EC 1.4.3.4
   H2O + R-adrenaline + dioxygen <=> 3,4-dihydroxymandelaldehyde + hydrogen peroxide + methylammonium  (intracellular)
   Genes: KRH_17330

14. 3,4-Dihydroxymandelaldehyde:NAD+ oxidoreductase, EC 1.2.1.3, 1.2.1.5
   H(+) + H(+) + NADH(2-) + 3,4-dihydroxymandelate <=> 3,4-dihydroxymandelaldehyde + H2O + NAD(+)  (intracellular)
   Genes: MetaCyc_GJ8F_1731_MONOMER

15. 4-Hydroxyphenylethanol:NAD+ oxidoreductase, EC 1.1.1.1, 1.1.1.90
   H(+) + NADH(2-) + (4-hydroxyphenyl)acetaldehyde <=> 2-(4-hydroxyphenyl)ethanol + NAD(+)  (intracellular)
   Genes: MetaCyc_GJ8F_776_MONOMER or MetaCyc_GJ8F_1268_MONOMER

16. 3-Methoxytyramine:oxygen oxidoreductase (deaminating) (copper-containing), EC 1.4.3.4
   H2O + 3-methoxytyramine + dioxygen <=> NH4(+) + hydrogen peroxide + (4-hydroxy-3-methoxyphenyl)acetaldehyde  (intracellular)
   Genes: KRH_17330

17. Tyramine:oxygen oxidoreductase(deaminating)(flavin-containing), EC 1.4.3.21, 1.4.3.22, 1.4.3.4, 1.4.3.6, 1.4.9.2
   H2O + dioxygen + tyramine <=> NH4(+) + hydrogen peroxide + (4-hydroxyphenyl)acetaldehyde  (intracellular)
   Genes: KRH_17330

18. L-Tyrosine:oxygen oxidoreductase (deaminating), EC 1.4.3.2
   H(+) + H2O + dioxygen + L-tyrosine zwitterion <=> H(+) + NH4(+) + 3-(4-hydroxyphenyl)pyruvate + hydrogen peroxide  (intracellular)
   Genes: KRH_03430 or KRH_15740 or KRH_20190

19. L-tyrosine:2-oxoglutarate aminotransferase, EC 2.6.1.1, 2.6.1.5, 2.6.1.57, 2.6.1.9
   2-oxoglutarate + L-tyrosine zwitterion <=> 3-(4-hydroxyphenyl)pyruvate + L-glutamate  (intracellular)
   Genes: KRH_03430 or KRH_15740 or KRH_20190 or MetaCyc_GJ8F_351_MONOMER or MetaCyc_GJ8F_2073_MONOMER

20. L-tyrosine:pyruvate aminotransferase, EC 2.6.1.58
   pyruvate + L-tyrosine zwitterion <=> 3-(4-hydroxyphenyl)pyruvate + L-alanine zwitterion  (intracellular)
   Genes: KRH_03430 or KRH_15740 or KRH_20190

21. 4-hydroxy-2-oxo-heptandioate succinate semialdehyde-lyase (pyruvate-forming), EC 4.1.2.-, 4.1.2.n4
   4-oxobutanoate + pyruvate <=> 4-hydroxy-2-ketopimelate  (intracellular)
   Genes: KRH_22000 or MetaCyc_GJ8F_2257_MONOMER

22. R04895, EC 4.2.1.-
   2-oxohept-3-enedioate + H2O <=> 4-hydroxy-2-ketopimelate  (intracellular)
   Genes: KRH_22010 or MetaCyc_GJ8F_2258_MONOMER

23. R04131, EC 4.2.1.-
   H2O + 2-Oxohept-3-enedioate <=> 4-hydroxy-2-ketopimelate  (intracellular)
   Genes: KRH_22010

24. 3-Maleylpyruvate cis-trans-isomerase, EC 5.2.1.2, 5.2.1.4
   3-maleylpyruvate <=> 3-fumarylpyruvate  (intracellular)
   Genes: KRH_08100

25. R03943, EC 2.1.1.-
   H(+) + S-adenosyl-L-homocysteine + Hordenine <=> S-adenosyl-L-methionine + N-methyltyraminium  (intracellular)
   Genes: KRH_08350 or KRH_12470 or KRH_14160

26. 4-fumarylacetoacetate fumarylhydrolase, EC 3.7.1.2
   H2O + 4-fumarylacetoacetate(2-) <=> H(+) + acetoacetate + fumarate(2-)  (intracellular)
   Genes: MetaCyc_GJ8F_1048_MONOMER

Genes: KRH_19470, KRH_19480, KRH_21630, MetaCyc_GJ8F_2001_MONOMER, KRH_17330, KRH_02680, KRH_07610, KRH_12360, MetaCyc_GJ8F_776_MONOMER, MetaCyc_GJ8F_1268_MONOMER, KRH_08100, KRH_22010, MetaCyc_GJ8F_2258_MONOMER, KRH_22000, MetaCyc_GJ8F_2257_MONOMER, KRH_22030, MetaCyc_GJ8F_2260_MONOMER, KRH_03430, KRH_15740, KRH_20190, MetaCyc_GJ8F_351_MONOMER, MetaCyc_GJ8F_2073_MONOMER, KRH_08350, KRH_12470, KRH_14160, MetaCyc_GJ8F_1048_MONOMER, MetaCyc_GJ8F_1731_MONOMER, MetaCyc_GJ8F_2259_MONOMER